Chloroalkane and chloroalkene degradation - Paenibacillus sp. 32O-W
KEGG pathway pow00625
Organism: Paenibacillus sp. 32O-W (Prokaryotes > Bacteria > Bacilli > Paenibacillus)
Projected from a reference pathway through KEGG orthologs, so not all of it need apply to this organism.
Class: Metabolism > Xenobiotics biodegradation and metabolism

[Reactions]
  trans-3-Chloro-2-propene-1-ol => trans-3-Chloroallyl aldehyde. trans-3-Chloro-2-propene-1-ol + NAD+ <=> trans-3-Chloroallyl aldehyde + NADH + H+ (R05233, EC 1.1.1.1). Catalysed by acetaldehyde dehydrogenase / alcohol dehydrogenase: IJ21_27270.
  cis-3-Chloro-2-propene-1-ol => cis-3-Chloroallyl aldehyde. cis-3-Chloro-2-propene-1-ol + NAD+ <=> cis-3-Chloroallyl aldehyde + NADH + H+ (R05234, EC 1.1.1.1). Catalysed by acetaldehyde dehydrogenase / alcohol dehydrogenase: IJ21_27270.
